One subsystem of filtered-Reactions.tbl (DriesClose/Validation-PaRMMoSaHN), a genome-scale metabolic model of an organism or community that the file does not name: 4 reactions and 12 genes.

1. ATP phosphohydrolase (protein-secreting), EC 7.1.2.2, 3.6.3.14
   H2O + ATP → H+ + ADP + Phosphate  (cytosol)
   Genes: ((NOEMGP_14050 or NOEMGP_15090 or NOEMGP_17250) and NOEMGP_17260) or NOEMGP_01070 or NOEMGP_04940 or NOEMGP_05380 or NOEMGP_08180 or NOEMGP_16525 or NOEMGP_16685 or NOEMGP_21585

2. UDP-N-acetyl-D-glucosamine 2-epimerase, EC 5.1.3.14
   H2O + UDP-N-acetylglucosamine → UDP + N-Acetyl-D-mannosamine  (cytosol)
   Genes: NOEMGP_17140

3. UDP-N-acetyl-D-glucosamine 2-epimerase, EC 5.1.3.14
   UDP-N-acetylglucosamine ⇌ UDP-N-acetyl-D-mannosamine  (cytosol)
   Genes: NOEMGP_17140

4. N-acetyl-D-mannosamine N-acetylmannosaminohydrolase, EC 5.1.3.14
   H2O + UDP-N-acetyl-D-mannosamine → UDP + N-Acetyl-D-mannosamine  (cytosol)
   Genes: NOEMGP_17140

Genes: NOEMGP_14050, NOEMGP_15090, NOEMGP_17250, NOEMGP_17260, NOEMGP_01070, NOEMGP_04940, NOEMGP_05380, NOEMGP_08180, NOEMGP_16525, NOEMGP_16685, NOEMGP_21585, NOEMGP_17140

Subsystem: poly(3-O-beta-D-glucopyranosyl-N-acetylgalactosamine 1-phosphate) wall teichoic acid biosynthesis